One subsystem of AGORA2 Lactobacillus gasseri CECT 5714, a genome-scale metabolic model of Lactobacillus gasseri CECT 5714, version 2.01: 8 reactions and 12 genes.
Reactions are grouped by the subsystem they have in other AGORA2 strains.

reaction | equation | compartment | EC | gene rule | PMID
aspartate kinase, irreversible | L-aspartate + ATP => 4-Phospho-L-aspartate + ADP | cytoplasm | - | A131_RS00205 | -
aspartate-semialdehyde dehydrogenase | L-Aspartate 4-semialdehyde + NADP+ + phosphate <=> 4-Phospho-L-aspartate + H+ + NADPH | cytoplasm | 1.2.1.11 | A131_RS00210 or WP_003647227.1 or WP_003647227.1 or A131_RS00210 | -
choline dehydrogenase | Choline + NAD+ => betaine aldehyde + H+ + NADH | cytoplasm | 1.1.1.-, 1.1.1.1 | A131_RS08940 | -
Glycine Hydroxymethyltransferase, Reversible | L-serine + 5,6,7,8-Tetrahydrofolate <=> Glycine + H2O + 5,10-Methylenetetrahydrofolate | cytoplasm | 2.1.2.1 | WP_003656647.1 or A131_RS03920 | -
homoserine dehydrogenase (NADH) | L-homoserine + NAD+ <=> L-Aspartate 4-semialdehyde + H+ + NADH | cytoplasm | 1.1.1.3 | A131_RS00220 or WP_003647229.1 or WP_003647229.1 or A131_RS00220 | -
homoserine dehydrogenase (NADPH) | L-homoserine + NADP+ <=> L-Aspartate 4-semialdehyde + H+ + NADPH | cytoplasm | 1.1.1.3 | WP_003647229.1 or A131_RS00220 or WP_003647229.1 or A131_RS00220 | -
homoserine kinase | ATP + L-homoserine => ADP + H+ + O-phosphonato-L-homoserine(2-) | cytoplasm | 2.7.1.39 | A131_RS00225 or WP_003651647.1 | -
Threonine Synthase | H2O + O-phosphonato-L-homoserine(2-) => phosphate + L-threonine | cytoplasm | 4.2.3.1 | WP_003651652.1 or A131_RS00215 | -

Genes: A131_RS00210, WP_003647227.1, A131_RS00205, A131_RS08940, WP_003656647.1, A131_RS03920, A131_RS00220, WP_003647229.1, A131_RS00225, WP_003651647.1, WP_003651652.1, A131_RS00215

Subsystem: Glycine, serine, alanine, and threonine metabolism